Synthesis and degradation of ketone bodies in Coprococcus eutactus 1 (metagenomic species pangenome msp_0179)
Subsystem of Gut microbiome atlas model msp_0179, a genome-scale metabolic model of Coprococcus eutactus 1 (metagenomic species pangenome msp_0179). It holds 3 reactions.
The model file names no subsystems; reactions are grouped by the subsystem or pathway that their identifiers have in BiGG, VMH, KEGG or MetaCyc, so a group may be only a fragment of its pathway.

1. (S)-3-Hydroxy-3-methylglutaryl-CoA acetoacetate-lyase, EC 4.1.3.4
   HMG-CoA <-> Acetyl-CoA + Acetoacetate  (cytosol)

2. Succinyl-CoA:3-oxo-acid CoA-transferase, EC 2.8.3.5
   Succinyl-CoA + Acetoacetate <-> Succinate + Acetoacetyl-CoA  (cytosol)

3. (R)-3-Hydroxybutanoate:NAD+ oxidoreductase, EC 1.1.1.30
   NAD + (R)-3-Hydroxybutanoate <-> NADH + H+ + Acetoacetate  (cytosol)